Other Amino Acid Metabolism in Saccharomyces cerevisiae S288C
Subsystem of iMM904_peroxisome_fbc2 (silicolife/yeastchassis), a genome-scale metabolic model of Saccharomyces cerevisiae S288C. It holds 13 reactions and 19 genes.

1. Aminobutyraldehyde dehydrogenase mitochondrial, EC 1.2.1.19
   4 Aminobutanal + H2O + Nicotinamide adenine dinucleotide → 4 Aminobutanoate + 2 H + Nicotinamide adenine dinucleotide reduced  (mitochondria)
   Genes: ALD5 or ALD4

2. N acetylputrescine oxygen oxireductase deaminating, EC 1.4.3.4
   N Acetylputrescine + H2O + O2 → Hydrogen peroxide + N4 Acetylaminobutanal + Ammonium  (cytosol)

3. N4 AcetylaminobutanalNAD oxidoreductase, EC 1.2.1.3
   H2O + N4 Acetylaminobutanal + Nicotinamide adenine dinucleotide → 4 Acetamidobutanoate + 2 H + Nicotinamide adenine dinucleotide reduced  (cytosol)

4. 4 acetamidobutyrate deacetylase, EC 3.5.1.63
   4 Acetamidobutanoate + H2O → 4 Aminobutanoate + Acetate  (cytosol)

5. glycylpeptide N tetradecanoyltransferase, EC 2.3.1.97
   Glycylpeptide + Tetradecanoyl CoA n C140CoA → Coenzyme A + N Tetradecanoylglycylpeptide  (cytosol)
   Genes: NMT1

6. nitrilase, EC 3.5.5.1
   alpha Aminopropiononitrile + 2 H2O → L Alanine + Ammonium  (cytosol)
   Genes: NIT1 or NIT2 or NIT3

7. g glutamyltransferase, EC 2.3.2.2
   L Alanine + Reduced glutathione → Cys Gly + 5 L Glutamyl L alanine  (cytosol)
   Genes: ECM38

8. nitrilase, EC 3.5.5.1
   gamma Amino gamma cyanobutanoate + 2 H2O → L Glutamate + Ammonium  (cytosol)
   Genes: NIT1 or NIT2 or NIT3

9. gamma glutamylcysteine synthetase, EC 6.3.2.2
   ATP + L Cysteine + L Glutamate → ADP + gamma L Glutamyl L cysteine + H + Phosphate  (cytosol)
   Genes: GSH1

10. glutathione synthetase, EC 6.3.2.3
   ATP + gamma L Glutamyl L cysteine + Glycine → ADP + Reduced glutathione + H + Phosphate  (cytosol)
   Genes: GSH2

11. glutathione peridoxase, EC 1.11.1.9
   2 Reduced glutathione + Hydrogen peroxide ⇌ Oxidized glutathione + 2 H2O  (cytosol)
   Genes: GPX2 or GRX1 or GRX2 or HYR1 or GPX1

12. glutathione oxidoreductase, EC 1.8.1.7
   Oxidized glutathione + H + Nicotinamide adenine dinucleotide phosphate reduced → 2 Reduced glutathione + Nicotinamide adenine dinucleotide phosphate  (cytosol)
   Genes: (GRX1 and GLR1) or (GRX3 and GLR1) or (GRX2 and GLR1) or (GRX4 and GLR1)

13. Peptide alpha N acetyltransferase, EC 2.3.1.88
   Acetyl CoA + peptide → Nalpha Acetylpeptide + Coenzyme A + H  (cytosol)
   Genes: NAT1 or NAT2

Genes: ALD5, ALD4, NMT1, GSH1, GRX1, GLR1, GRX3, GRX2, GRX4, GPX2, HYR1, GPX1, GSH2, ECM38, NIT1, NIT2, NIT3, NAT1, NAT2